Transport reactions in Homo sapiens (part 19 of 23)
Subsystem of Generic genome-scale metabolic model of Homo sapiens (QuantitativeBiology/ai-hackathon-humangem), a genome-scale metabolic model of Homo sapiens. It holds 4018 reactions and 538 genes.

3148. Transport of LysLysLys, Extracellular (MAR10861)
   H+ [extracellular] + Lysyl-Lysyl-Lysine [extracellular] ⇌ H+ [cytosol] + Lysyl-Lysyl-Lysine [cytosol]
   Genes: SLC15A1 or SLC15A2

3149. Transport of LysPheIle, Extracellular (MAR10862)
   H+ [extracellular] + Lysyl-Phenylalanyl-Isoleucine [extracellular] ⇌ H+ [cytosol] + Lysyl-Phenylalanyl-Isoleucine [cytosol]
   Genes: SLC15A1 or SLC15A2

3150. Transport of LysTrpArg, Extracellular (MAR10863)
   H+ [extracellular] + Lysyl-Tryptophanyl-Arginine [extracellular] ⇌ H+ [cytosol] + Lysyl-Tryptophanyl-Arginine [cytosol]
   Genes: SLC15A1 or SLC15A2

3151. Transport of LysTyrIle, Extracellular (MAR10864)
   H+ [extracellular] + Lysyl-Tyrosyl-Isoleucine [extracellular] ⇌ H+ [cytosol] + Lysyl-Tyrosyl-Isoleucine [cytosol]
   Genes: SLC15A1 or SLC15A2

3152. Transport of LysValPhe, Extracellular (MAR10865)
   H+ [extracellular] + Lysyl-Valyl-Phenylalanine [extracellular] ⇌ H+ [cytosol] + Lysyl-Valyl-Phenylalanine [cytosol]
   Genes: SLC15A1 or SLC15A2

3153. Transport of LysValTrp, Extracellular (MAR10866)
   H+ [extracellular] + Lysyl-Valyl-Tryptophan [extracellular] ⇌ H+ [cytosol] + Lysyl-Valyl-Tryptophan [cytosol]
   Genes: SLC15A1 or SLC15A2

3154. Transport of MetArgLeu, Extracellular (MAR10867)
   H+ [extracellular] + Methionyl-Arginyl-Leucine [extracellular] ⇌ H+ [cytosol] + Methionyl-Arginyl-Leucine [cytosol]
   Genes: SLC15A1 or SLC15A2

3155. Transport of MetAsnTyr, Extracellular (MAR10868)
   H+ [extracellular] + Methionyl-Asparaginyl-Tyrosine [extracellular] ⇌ H+ [cytosol] + Methionyl-Asparaginyl-Tyrosine [cytosol]
   Genes: SLC15A1 or SLC15A2

3156. Transport of MetGlnTyr, Extracellular (MAR10869)
   H+ [extracellular] + Methionyl-Glutaminyl-Tyrosine [extracellular] ⇌ H+ [cytosol] + Methionyl-Glutaminyl-Tyrosine [cytosol]
   Genes: SLC15A1 or SLC15A2

3157. Transport of MetGlyArg, Extracellular (MAR10870)
   H+ [extracellular] + Methionyl-Glycyl-Arginine [extracellular] ⇌ H+ [cytosol] + Methionyl-Glycyl-Arginine [cytosol]
   Genes: SLC15A1 or SLC15A2

3158. Transport of MetHisLys, Extracellular (MAR10871)
   H+ [extracellular] + Methionyl-Histidyl-Lysine [extracellular] ⇌ H+ [cytosol] + Methionyl-Histidyl-Lysine [cytosol]
   Genes: SLC15A1 or SLC15A2

3159. Transport of MetMetIle, Extracellular (MAR10872)
   H+ [extracellular] + Methionyl-Methionyl-Isoleucine [extracellular] ⇌ H+ [cytosol] + Methionyl-Methionyl-Isoleucine [cytosol]
   Genes: SLC15A1 or SLC15A2

3160. Transport of MetPheArg, Extracellular (MAR10873)
   H+ [extracellular] + Methionyl-Phenylalanyl-Arginine [extracellular] ⇌ H+ [cytosol] + Methionyl-Phenylalanyl-Arginine [cytosol]
   Genes: SLC15A1 or SLC15A2

3161. Transport of MetTrpPhe, Extracellular (MAR10874)
   H+ [extracellular] + Methionyl-Tryptophanyl-Phenylalanine [extracellular] ⇌ H+ [cytosol] + Methionyl-Tryptophanyl-Phenylalanine [cytosol]
   Genes: SLC15A1 or SLC15A2

3162. Transport of PheAsnMet, Extracellular (MAR10875)
   H+ [extracellular] + Phenylalanyl-Asparaginyl-Methionine [extracellular] ⇌ H+ [cytosol] + Phenylalanyl-Asparaginyl-Methionine [cytosol]
   Genes: SLC15A1 or SLC15A2

3163. Transport of PheAsp, Extracellular (MAR10876)
   H+ [extracellular] + Phenylalanyl-Aspartate [extracellular] ⇌ H+ [cytosol] + Phenylalanyl-Aspartate [cytosol]
   Genes: SLC15A1 or SLC15A2

3164. Transport of PheGlnPhe, Extracellular (MAR10877)
   H+ [extracellular] + Phenylalanyl-Glutaminyl-Phenylalanine [extracellular] ⇌ H+ [cytosol] + Phenylalanyl-Glutaminyl-Phenylalanine [cytosol]
   Genes: SLC15A1 or SLC15A2

3165. Transport of PheLeu, Extracellular (MAR10878)
   H+ [extracellular] + Phenylalanyl-Leucine [extracellular] ⇌ H+ [cytosol] + Phenylalanyl-Leucine [cytosol]
   Genes: SLC15A1 or SLC15A2

3166. Transport of PheLeuAsp, Extracellular (MAR10879)
   H+ [extracellular] + Phenylalanyl-Leucyl-Aspartate [extracellular] ⇌ H+ [cytosol] + Phenylalanyl-Leucyl-Aspartate [cytosol]
   Genes: SLC15A1 or SLC15A2

3167. Transport of PheLeuHis, Extracellular (MAR10880)
   H+ [extracellular] + Phenylalanyl-Leucyl-Histidine [extracellular] ⇌ H+ [cytosol] + Phenylalanyl-Leucyl-Histidine [cytosol]
   Genes: SLC15A1 or SLC15A2

3168. Transport of PheLysAla, Extracellular (MAR10881)
   H+ [extracellular] + Phenylalanyl-Lysyl-Alanine [extracellular] ⇌ H+ [cytosol] + Phenylalanyl-Lysyl-Alanine [cytosol]
   Genes: SLC15A1 or SLC15A2

3169. Transport of PheLysPro, Extracellular (MAR10882)
   H+ [extracellular] + Phenylalanyl-Lysyl-Proline [extracellular] ⇌ H+ [cytosol] + Phenylalanyl-Lysyl-Proline [cytosol]
   Genes: SLC15A1 or SLC15A2

3170. Transport of PhePhe, Extracellular (MAR10883)
   H+ [extracellular] + Phenylalanyl-Phenylalanine [extracellular] ⇌ H+ [cytosol] + Phenylalanyl-Phenylalanine [cytosol]
   Genes: SLC15A1 or SLC15A2

3171. Transport of PhePheAsn, Extracellular (MAR10884)
   H+ [extracellular] + Phenylalanyl-Phenylalaninyl-Asparagine [extracellular] ⇌ H+ [cytosol] + Phenylalanyl-Phenylalaninyl-Asparagine [cytosol]
   Genes: SLC15A1 or SLC15A2

3172. Transport of PhePheThr, Extracellular (MAR10885)
   H+ [extracellular] + Phenylalanyl-Phenylalaninyl-Threonine [extracellular] ⇌ H+ [cytosol] + Phenylalanyl-Phenylalaninyl-Threonine [cytosol]
   Genes: SLC15A1 or SLC15A2

3173. Transport of PheProArg, Extracellular (MAR10886)
   H+ [extracellular] + Phenylalanyl-Prolyl-Arginine [extracellular] ⇌ H+ [cytosol] + Phenylalanyl-Prolyl-Arginine [cytosol]
   Genes: SLC15A1 or SLC15A2

3174. Transport of PheSerTrp, Extracellular (MAR10887)
   H+ [extracellular] + Phenylalanyl-Seryl-Tryptophan [extracellular] ⇌ H+ [cytosol] + Phenylalanyl-Seryl-Tryptophan [cytosol]
   Genes: SLC15A1 or SLC15A2

3175. Transport of PheThrLys, Extracellular (MAR10888)
   H+ [extracellular] + Phenylalanyl-Threonyl-Lysine [extracellular] ⇌ H+ [cytosol] + Phenylalanyl-Threonyl-Lysine [cytosol]
   Genes: SLC15A1 or SLC15A2

3176. Transport of PheTrpLeu, Extracellular (MAR10889)
   H+ [extracellular] + Phenylalanyl-Tryptophanyl-Leucine [extracellular] ⇌ H+ [cytosol] + Phenylalanyl-Tryptophanyl-Leucine [cytosol]
   Genes: SLC15A1 or SLC15A2

3177. Transport of Phetyr, Extracellular (MAR10890)
   H+ [extracellular] + Phenylalanyl-Tyrosine [extracellular] ⇌ H+ [cytosol] + Phenylalanyl-Tyrosine [cytosol]
   Genes: SLC15A1 or SLC15A2

3178. Transport of PheTyrGln, Extracellular (MAR10891)
   H+ [extracellular] + Phenylalanyl-Tyrosinyl-Glutamine [extracellular] ⇌ H+ [cytosol] + Phenylalanyl-Tyrosinyl-Glutamine [cytosol]
   Genes: SLC15A1 or SLC15A2

3179. Transport of PheTyrLys, Extracellular (MAR10892)
   H+ [extracellular] + Phenylalanyl-Tyrosinyl-Lysine [extracellular] ⇌ H+ [cytosol] + Phenylalanyl-Tyrosinyl-Lysine [cytosol]
   Genes: SLC15A1 or SLC15A2

3180. Transport of ProArgAsp, Extracellular (MAR10893)
   H+ [extracellular] + Prolyl-Arginyl-Aspartate [extracellular] ⇌ H+ [cytosol] + Prolyl-Arginyl-Aspartate [cytosol]
   Genes: SLC15A1 or SLC15A2

3181. Transport of ProArgCys, Extracellular (MAR10894)
   H+ [extracellular] + Prolyl-Arginyl-Cysteine [extracellular] ⇌ H+ [cytosol] + Prolyl-Arginyl-Cysteine [cytosol]
   Genes: SLC15A1 or SLC15A2

3182. Transport of ProAsnCys, Extracellular (MAR10895)
   H+ [extracellular] + Prolyl-Asparaginyl-Cysteine [extracellular] ⇌ H+ [cytosol] + Prolyl-Asparaginyl-Cysteine [cytosol]
   Genes: SLC15A1 or SLC15A2

3183. Transport of ProCys, Extracellular (MAR10896)
   H+ [extracellular] + Prolyl-Cysteine [extracellular] ⇌ H+ [cytosol] + Prolyl-Cysteine [cytosol]
   Genes: SLC15A1 or SLC15A2

3184. Transport of ProGlnPro, Extracellular (MAR10897)
   H+ [extracellular] + Prolyl-Glutaminyl-Proline [extracellular] ⇌ H+ [cytosol] + Prolyl-Glutaminyl-Proline [cytosol]
   Genes: SLC15A1 or SLC15A2

3185. Transport of ProGluLys, Extracellular (MAR10898)
   H+ [extracellular] + Prolyl-Glutamatsyl-Lysine [extracellular] ⇌ H+ [cytosol] + Prolyl-Glutamatsyl-Lysine [cytosol]
   Genes: SLC15A1 or SLC15A2

3186. Transport of ProHis, Extracellular (MAR10899)
   H+ [extracellular] + Prolyl-Histidine [extracellular] ⇌ H+ [cytosol] + Prolyl-Histidine [cytosol]
   Genes: SLC15A1 or SLC15A2

3187. Transport of ProHisTyr, Extracellular (MAR10900)
   H+ [extracellular] + Prolyl-Histidyl-Tyrosine [extracellular] ⇌ H+ [cytosol] + Prolyl-Histidyl-Tyrosine [cytosol]
   Genes: SLC15A1 or SLC15A2

3188. Transport of ProLeuArg, Extracellular (MAR10901)
   H+ [extracellular] + Prolyl-Leucyl-Arginine [extracellular] ⇌ H+ [cytosol] + Prolyl-Leucyl-Arginine [cytosol]
   Genes: SLC15A1 or SLC15A2

3189. Transport of ProLysPro, Extracellular (MAR10902)
   H+ [extracellular] + Prolyl-Lysyl-Proline [extracellular] ⇌ H+ [cytosol] + Prolyl-Lysyl-Proline [cytosol]
   Genes: SLC15A1 or SLC15A2

3190. Transport of ProPhe, Extracellular (MAR10903)
   H+ [extracellular] + Prolyl-Phenylalanine [extracellular] ⇌ H+ [cytosol] + Prolyl-Phenylalanine [cytosol]
   Genes: SLC15A1 or SLC15A2

3191. Transport of ProProArg, Extracellular (MAR10904)
   H+ [extracellular] + Prolyl-Prolyl-Arginine [extracellular] ⇌ H+ [cytosol] + Prolyl-Prolyl-Arginine [cytosol]
   Genes: SLC15A1 or SLC15A2

3192. Transport of ProProPro, Extracellular (MAR10905)
   H+ [extracellular] + Prolyl-Prolyl-Proline [extracellular] ⇌ H+ [cytosol] + Prolyl-Prolyl-Proline [cytosol]
   Genes: SLC15A1 or SLC15A2

3193. Transport of ProTrpLys, Extracellular (MAR10906)
   H+ [extracellular] + Prolyl-Tryptophanyl-Lysine [extracellular] ⇌ H+ [cytosol] + Prolyl-Tryptophanyl-Lysine [cytosol]
   Genes: SLC15A1 or SLC15A2

3194. Transport of ProTrpThr, Extracellular (MAR10907)
   H+ [extracellular] + Prolyl-Tryptophanyl-Threonine [extracellular] ⇌ H+ [cytosol] + Prolyl-Tryptophanyl-Threonine [cytosol]
   Genes: SLC15A1 or SLC15A2

3195. Transport of ProValGln, Extracellular (MAR10908)
   H+ [extracellular] + Prolyl-Valyl-Glutamine [extracellular] ⇌ H+ [cytosol] + Prolyl-Valyl-Glutamine [cytosol]
   Genes: SLC15A1 or SLC15A2

3196. Transport of SerArgAla, Extracellular (MAR10909)
   H+ [extracellular] + Seryl-Arginyl-Alanine [extracellular] ⇌ H+ [cytosol] + Seryl-Arginyl-Alanine [cytosol]
   Genes: SLC15A1 or SLC15A2

3197. Transport of SerArgTrp, Extracellular (MAR10910)
   H+ [extracellular] + Seryl-Arginyl-Tryptophan [extracellular] ⇌ H+ [cytosol] + Seryl-Arginyl-Tryptophan [cytosol]
   Genes: SLC15A1 or SLC15A2

3198. Transport of SerCysArg, Extracellular (MAR10911)
   H+ [extracellular] + Seryl-Cysteinyl-Arginine [extracellular] ⇌ H+ [cytosol] + Seryl-Cysteinyl-Arginine [cytosol]
   Genes: SLC15A1 or SLC15A2

3199. Transport of SerGlyGlu, Extracellular (MAR10912)
   H+ [extracellular] + Seryl-Glycyl-Glutamate [extracellular] ⇌ H+ [cytosol] + Seryl-Glycyl-Glutamate [cytosol]
   Genes: SLC15A1 or SLC15A2

3200. Transport of SerLysHis, Extracellular (MAR10913)
   H+ [extracellular] + Seryl-Lysyl-Histidine [extracellular] ⇌ H+ [cytosol] + Seryl-Lysyl-Histidine [cytosol]
   Genes: SLC15A1 or SLC15A2

3201. Transport of SerPheLys, Extracellular (MAR10914)
   H+ [extracellular] + Seryl-Phenylalanyl-Lysine [extracellular] ⇌ H+ [cytosol] + Seryl-Phenylalanyl-Lysine [cytosol]
   Genes: SLC15A1 or SLC15A2

3202. Transport of SerTrpHis, Extracellular (MAR10915)
   H+ [extracellular] + Seryl-Tryptophanyl-Histidine [extracellular] ⇌ H+ [cytosol] + Seryl-Tryptophanyl-Histidine [cytosol]
   Genes: SLC15A1 or SLC15A2

3203. Transport of ThrArgTyr, Extracellular (MAR10916)
   H+ [extracellular] + Threonyl-Arginyl-Tyrosine [extracellular] ⇌ H+ [cytosol] + Threonyl-Arginyl-Tyrosine [cytosol]
   Genes: SLC15A1 or SLC15A2

3204. Transport of ThrAsnTyr, Extracellular (MAR10917)
   H+ [extracellular] + Threonyl-Asparaginyl-Tyrosine [extracellular] ⇌ H+ [cytosol] + Threonyl-Asparaginyl-Tyrosine [cytosol]
   Genes: SLC15A1 or SLC15A2

3205. Transport of ThrGlnGlu, Extracellular (MAR10918)
   H+ [extracellular] + Threonyl-Glutaminyl-Glutamate [extracellular] ⇌ H+ [cytosol] + Threonyl-Glutaminyl-Glutamate [cytosol]
   Genes: SLC15A1 or SLC15A2

3206. Transport of ThrGlnTyr, Extracellular (MAR10919)
   H+ [extracellular] + Threonyl-Glutaminyl-Tyrosine [extracellular] ⇌ H+ [cytosol] + Threonyl-Glutaminyl-Tyrosine [cytosol]
   Genes: SLC15A1 or SLC15A2

3207. Transport of ThrHisHis, Extracellular (MAR10920)
   H+ [extracellular] + Threonyl-Histidinyl-Histidine [extracellular] ⇌ H+ [cytosol] + Threonyl-Histidinyl-Histidine [cytosol]
   Genes: SLC15A1 or SLC15A2

3208. Transport of ThrIleArg, Extracellular (MAR10921)
   H+ [extracellular] + Threonyl-Isoleucyl-Arginine [extracellular] ⇌ H+ [cytosol] + Threonyl-Isoleucyl-Arginine [cytosol]
   Genes: SLC15A1 or SLC15A2

3209. Transport of ThrMetArg, Extracellular (MAR10922)
   H+ [extracellular] + Threonyl-Methionyl-Arginine [extracellular] ⇌ H+ [cytosol] + Threonyl-Methionyl-Arginine [cytosol]
   Genes: SLC15A1 or SLC15A2

3210. Transport of ThrPheArg, Extracellular (MAR10923)
   H+ [extracellular] + Threonyl-Phenylalanyl-Arginine [extracellular] ⇌ H+ [cytosol] + Threonyl-Phenylalanyl-Arginine [cytosol]
   Genes: SLC15A1 or SLC15A2

3211. Transport of ThrSerArg, Extracellular (MAR10924)
   H+ [extracellular] + Threonyl-Seryl-Arginine [extracellular] ⇌ H+ [cytosol] + Threonyl-Seryl-Arginine [cytosol]
   Genes: SLC15A1 or SLC15A2

3212. Transport of ThrThrArg, Extracellular (MAR10925)
   H+ [extracellular] + Threonyl-Threonyl-Arginine [extracellular] ⇌ H+ [cytosol] + Threonyl-Threonyl-Arginine [cytosol]
   Genes: SLC15A1 or SLC15A2

3213. Transport of ThrTyrMet, Extracellular (MAR10926)
   H+ [extracellular] + Threonyl-Tyrosyl-Methionine [extracellular] ⇌ H+ [cytosol] + Threonyl-Tyrosyl-Methionine [cytosol]
   Genes: SLC15A1 or SLC15A2

3214. Transport of TrpAlaPro, Extracellular (MAR10927)
   H+ [extracellular] + Tryptophanyl-Alanyl-Proline [extracellular] ⇌ H+ [cytosol] + Tryptophanyl-Alanyl-Proline [cytosol]
   Genes: SLC15A1 or SLC15A2

3215. Transport of TrpArgAla, Extracellular (MAR10928)
   H+ [extracellular] + Tryptophanyl-Arginyl-Alanine [extracellular] ⇌ H+ [cytosol] + Tryptophanyl-Arginyl-Alanine [cytosol]
   Genes: SLC15A1 or SLC15A2

3216. Transport of TrpAspAsp, Extracellular (MAR10929)
   H+ [extracellular] + Tryptophanyl-Aspartyl-Aspartate [extracellular] ⇌ H+ [cytosol] + Tryptophanyl-Aspartyl-Aspartate [cytosol]
   Genes: SLC15A1 or SLC15A2

3217. Transport of TrpGlnGln, Extracellular (MAR10930)
   H+ [extracellular] + Tryptophanyl-Glutaminyl-Glutamine [extracellular] ⇌ H+ [cytosol] + Tryptophanyl-Glutaminyl-Glutamine [cytosol]
   Genes: SLC15A1 or SLC15A2

3218. Transport of TrpGluGly, Extracellular (MAR10931)
   H+ [extracellular] + Tryptophanyl-Glutamyl-Glycine [extracellular] ⇌ H+ [cytosol] + Tryptophanyl-Glutamyl-Glycine [cytosol]
   Genes: SLC15A1 or SLC15A2

3219. Transport of TrpGluLeu, Extracellular (MAR10932)
   H+ [extracellular] + Tryptophanyl-Glutamyl-Leucine [extracellular] ⇌ H+ [cytosol] + Tryptophanyl-Glutamyl-Leucine [cytosol]
   Genes: SLC15A1 or SLC15A2

3220. Transport of TrpGluPro, Extracellular (MAR10933)
   H+ [extracellular] + Tryptophanyl-Glutamyl-Proline [extracellular] ⇌ H+ [cytosol] + Tryptophanyl-Glutamyl-Proline [cytosol]
   Genes: SLC15A1 or SLC15A2

3221. Transport of TrpGluTyr, Extracellular (MAR10934)
   H+ [extracellular] + Tryptophanyl-Glutamyl-Tyrosine [extracellular] ⇌ H+ [cytosol] + Tryptophanyl-Glutamyl-Tyrosine [cytosol]
   Genes: SLC15A1 or SLC15A2

3222. Transport of TrpGlyLeu, Extracellular (MAR10935)
   H+ [extracellular] + Tryptophanyl-Glycyl-Leucine [extracellular] ⇌ H+ [cytosol] + Tryptophanyl-Glycyl-Leucine [cytosol]
   Genes: SLC15A1 or SLC15A2

3223. Transport of TrpGlyPhe, Extracellular (MAR10936)
   H+ [extracellular] + Tryptophanyl-Glycyl-Phenylalanine [extracellular] ⇌ H+ [cytosol] + Tryptophanyl-Glycyl-Phenylalanine [cytosol]
   Genes: SLC15A1 or SLC15A2

3224. Transport of TrpGlyVal, Extracellular (MAR10937)
   H+ [extracellular] + Tryptophanyl-Glycyl-Valine [extracellular] ⇌ H+ [cytosol] + Tryptophanyl-Glycyl-Valine [cytosol]
   Genes: SLC15A1 or SLC15A2

3225. Transport of TrpHisMet, Extracellular (MAR10938)
   H+ [extracellular] + Tryptophanyl-Histidyl-Methionine [extracellular] ⇌ H+ [cytosol] + Tryptophanyl-Histidyl-Methionine [cytosol]
   Genes: SLC15A1 or SLC15A2

3226. Transport of TrpIleLys, Extracellular (MAR10939)
   H+ [extracellular] + Tryptophanyl-Isoleucyl-Lysine [extracellular] ⇌ H+ [cytosol] + Tryptophanyl-Isoleucyl-Lysine [cytosol]
   Genes: SLC15A1 or SLC15A2

3227. Transport of TrpIleTrp, Extracellular (MAR10940)
   H+ [extracellular] + Tryptophanyl-Isoleucyl-Tryptophan [extracellular] ⇌ H+ [cytosol] + Tryptophanyl-Isoleucyl-Tryptophan [cytosol]
   Genes: SLC15A1 or SLC15A2

3228. Transport of TrpLeuVal, Extracellular (MAR10941)
   H+ [extracellular] + Tryptophanyl-Leucyl-Valine [extracellular] ⇌ H+ [cytosol] + Tryptophanyl-Leucyl-Valine [cytosol]
   Genes: SLC15A1 or SLC15A2

3229. Transport of TrpLys, Extracellular (MAR10942)
   H+ [extracellular] + Tryptophanyl-Lysine [extracellular] ⇌ H+ [cytosol] + Tryptophanyl-Lysine [cytosol]
   Genes: SLC15A1 or SLC15A2

3230. Transport of TrpMetArg, Extracellular (MAR10943)
   H+ [extracellular] + Tryptophanyl-Methionyl-Arginine [extracellular] ⇌ H+ [cytosol] + Tryptophanyl-Methionyl-Arginine [cytosol]
   Genes: SLC15A1 or SLC15A2

3231. Transport of TrpMetVal, Extracellular (MAR10944)
   H+ [extracellular] + Tryptophanyl-Methionyl-Valine [extracellular] ⇌ H+ [cytosol] + Tryptophanyl-Methionyl-Valine [cytosol]
   Genes: SLC15A1 or SLC15A2

3232. Transport of TrpPhe, Extracellular (MAR10945)
   H+ [extracellular] + Tryptophanyl-Phenylalanine [extracellular] ⇌ H+ [cytosol] + Tryptophanyl-Phenylalanine [cytosol]
   Genes: SLC15A1 or SLC15A2

3233. Transport of TrpProGly, Extracellular (MAR10946)
   H+ [extracellular] + Tryptophanyl-Prolyl-Glycine [extracellular] ⇌ H+ [cytosol] + Tryptophanyl-Prolyl-Glycine [cytosol]
   Genes: SLC15A1 or SLC15A2

3234. Transport of TrpProLeu, Extracellular (MAR10947)
   H+ [extracellular] + Tryptophanyl-Prolyl-Leucine [extracellular] ⇌ H+ [cytosol] + Tryptophanyl-Prolyl-Leucine [cytosol]
   Genes: SLC15A1 or SLC15A2

3235. Transport of TrpProVal, Extracellular (MAR10948)
   H+ [extracellular] + Tryptophanyl-Prolyl-Valine [extracellular] ⇌ H+ [cytosol] + Tryptophanyl-Prolyl-Valine [cytosol]
   Genes: SLC15A1 or SLC15A2

3236. Transport of TrpSerTyr, Extracellular (MAR10949)
   H+ [extracellular] + Tryptophanyl-Seryl-Tyrosine [extracellular] ⇌ H+ [cytosol] + Tryptophanyl-Seryl-Tyrosine [cytosol]
   Genes: SLC15A1 or SLC15A2

3237. Transport of TrpThrGlu, Extracellular (MAR10950)
   H+ [extracellular] + Tryptophanyl-Threonyl-Glutamate [extracellular] ⇌ H+ [cytosol] + Tryptophanyl-Threonyl-Glutamate [cytosol]
   Genes: SLC15A1 or SLC15A2

3238. Transport of TrpThrIle, Extracellular (MAR10951)
   H+ [extracellular] + Tryptophanyl-Threonyl-Isoleucine [extracellular] ⇌ H+ [cytosol] + Tryptophanyl-Threonyl-Isoleucine [cytosol]
   Genes: SLC15A1 or SLC15A2

3239. Transport of TrpThrTyr, Extracellular (MAR10952)
   H+ [extracellular] + Tryptophanyl-Threonyl-Tyrosine [extracellular] ⇌ H+ [cytosol] + Tryptophanyl-Threonyl-Tyrosine [cytosol]
   Genes: SLC15A1 or SLC15A2

3240. Transport of TrpTyrGln, Extracellular (MAR10953)
   H+ [extracellular] + Tryptophanyl-Tyrosyl-Glutamine [extracellular] ⇌ H+ [cytosol] + Tryptophanyl-Tyrosyl-Glutamine [cytosol]
   Genes: SLC15A1 or SLC15A2

3241. Transport of Trptyrtyr, Extracellular (MAR10954)
   H+ [extracellular] + Tryptophanyl-Tyrosyl-Tyrosine [extracellular] ⇌ H+ [cytosol] + Tryptophanyl-Tyrosyl-Tyrosine [cytosol]
   Genes: SLC15A1 or SLC15A2

3242. Transport of TrpValAsp, Extracellular (MAR10955)
   H+ [extracellular] + Tryptophanyl-Valyl-Aspartate [extracellular] ⇌ H+ [cytosol] + Tryptophanyl-Valyl-Aspartate [cytosol]
   Genes: SLC15A1 or SLC15A2

3243. Transport of TyrAla, Extracellular (MAR10956)
   H+ [extracellular] + Tyrosyl-Alanine [extracellular] ⇌ H+ [cytosol] + Tyrosyl-Alanine [cytosol]
   Genes: SLC15A1 or SLC15A2

3244. Transport of TyrAlaPhe, Extracellular (MAR10957)
   H+ [extracellular] + Tyrosyl-Alaninyl-Phenylalanine [extracellular] ⇌ H+ [cytosol] + Tyrosyl-Alaninyl-Phenylalanine [cytosol]
   Genes: SLC15A1 or SLC15A2

3245. Transport of TyrArgGlu, Extracellular (MAR10958)
   H+ [extracellular] + Tyrosyl-Arginyl-Glutamate [extracellular] ⇌ H+ [cytosol] + Tyrosyl-Arginyl-Glutamate [cytosol]
   Genes: SLC15A1 or SLC15A2

3246. Transport of TyrArgSer, Extracellular (MAR10959)
   H+ [extracellular] + Tyrosyl-Arginyl-Serine [extracellular] ⇌ H+ [cytosol] + Tyrosyl-Arginyl-Serine [cytosol]
   Genes: SLC15A1 or SLC15A2

3247. Transport of TyrAspArg, Extracellular (MAR10960)
   H+ [extracellular] + Tyrosyl-Aspartyl-Arginine [extracellular] ⇌ H+ [cytosol] + Tyrosyl-Aspartyl-Arginine [cytosol]
   Genes: SLC15A1 or SLC15A2

3248. Transport of TyrCysGly, Extracellular (MAR10961)
   H+ [extracellular] + Tyrosyl-Cysteinyl-Glycine [extracellular] ⇌ H+ [cytosol] + Tyrosyl-Cysteinyl-Glycine [cytosol]
   Genes: SLC15A1 or SLC15A2

3249. Transport of TyrCysThr, Extracellular (MAR10962)
   H+ [extracellular] + Tyrosyl-Cysteinyl-Threonine [extracellular] ⇌ H+ [cytosol] + Tyrosyl-Cysteinyl-Threonine [cytosol]
   Genes: SLC15A1 or SLC15A2

3250. Transport of TyrGlu, Extracellular (MAR10963)
   H+ [extracellular] + Tyrosyl-Glutamate [extracellular] ⇌ H+ [cytosol] + Tyrosyl-Glutamate [cytosol]
   Genes: SLC15A1 or SLC15A2

3251. Transport of TyrLeuArg, Extracellular (MAR10964)
   H+ [extracellular] + Tyrosyl-Leucyl-Arginine [extracellular] ⇌ H+ [cytosol] + Tyrosyl-Leucyl-Arginine [cytosol]
   Genes: SLC15A1 or SLC15A2

3252. Transport of TyrPheTyr, Extracellular (MAR10965)
   H+ [extracellular] + Tyrosyl-Phenylalanyl-Tyrosine [extracellular] ⇌ H+ [cytosol] + Tyrosyl-Phenylalanyl-Tyrosine [cytosol]
   Genes: SLC15A1 or SLC15A2

3253. Transport of TyrThr, Extracellular (MAR10966)
   H+ [extracellular] + Tyrosyl-Threonine [extracellular] ⇌ H+ [cytosol] + Tyrosyl-Threonine [cytosol]
   Genes: SLC15A1 or SLC15A2

3254. Transport of TyrTrpPhe, Extracellular (MAR10967)
   H+ [extracellular] + Tyrosyl-Tryptophanyl-Phenylalanine [extracellular] ⇌ H+ [cytosol] + Tyrosyl-Tryptophanyl-Phenylalanine [cytosol]
   Genes: SLC15A1 or SLC15A2

3255. Transport of Tyrtyr, Extracellular (MAR10968)
   H+ [extracellular] + Tyrosyl-Tyrosine [extracellular] ⇌ H+ [cytosol] + Tyrosyl-Tyrosine [cytosol]
   Genes: SLC15A1 or SLC15A2

3256. Transport of TyrValMet, Extracellular (MAR10969)
   H+ [extracellular] + Tyrosyl-Valyl-Methionine [extracellular] ⇌ H+ [cytosol] + Tyrosyl-Valyl-Methionine [cytosol]
   Genes: SLC15A1 or SLC15A2

3257. Transport of ValArgGly, Extracellular (MAR10970)
   H+ [extracellular] + Valyl-Arginyl-Glycine [extracellular] ⇌ H+ [cytosol] + Valyl-Arginyl-Glycine [cytosol]
   Genes: SLC15A1 or SLC15A2

3258. Transport of ValHisAsn, Extracellular (MAR10971)
   H+ [extracellular] + Valyl-Histidyl-Asparagine [extracellular] ⇌ H+ [cytosol] + Valyl-Histidyl-Asparagine [cytosol]
   Genes: SLC15A1 or SLC15A2

3259. Transport of ValLeuPhe, Extracellular (MAR10972)
   H+ [extracellular] + Valyl-Leucyl-Phenylalanine [extracellular] ⇌ H+ [cytosol] + Valyl-Leucyl-Phenylalanine [cytosol]
   Genes: SLC15A1 or SLC15A2

3260. Transport of ValLysTyr, Extracellular (MAR10973)
   H+ [extracellular] + Valyl-Lysyl-Tyrosine [extracellular] ⇌ H+ [cytosol] + Valyl-Lysyl-Tyrosine [cytosol]
   Genes: SLC15A1 or SLC15A2

3261. Transport of ValPheArg, Extracellular (MAR10974)
   H+ [extracellular] + Valyl-Phenylalanyl-Arginine [extracellular] ⇌ H+ [cytosol] + Valyl-Phenylalanyl-Arginine [cytosol]
   Genes: SLC15A1 or SLC15A2

3262. Transport of ValProTrp, Extracellular (MAR10975)
   H+ [extracellular] + Valyl-Prolyl-Tryptophan [extracellular] ⇌ H+ [cytosol] + Valyl-Prolyl-Tryptophan [cytosol]
   Genes: SLC15A1 or SLC15A2

3263. Transport of ValSerArg, Extracellular (MAR10976)
   H+ [extracellular] + Valyl-Seryl-Arginine [extracellular] ⇌ H+ [cytosol] + Valyl-Seryl-Arginine [cytosol]
   Genes: SLC15A1 or SLC15A2

3264. Transport of ValTrpPhe, Extracellular (MAR10977)
   H+ [extracellular] + Valyl-Tryptophanyl-Phenylalanine [extracellular] ⇌ H+ [cytosol] + Valyl-Tryptophanyl-Phenylalanine [cytosol]
   Genes: SLC15A1 or SLC15A2

3265. Transport of ValTrpVal, Extracellular (MAR10978)
   H+ [extracellular] + Valyl-Tryptophanyl-Valine [extracellular] ⇌ H+ [cytosol] + Valyl-Tryptophanyl-Valine [cytosol]
   Genes: SLC15A1 or SLC15A2

3266. Transport of ValVal, Extracellular (MAR10979)
   H+ [extracellular] + Valyl-Valine [extracellular] ⇌ H+ [cytosol] + Valyl-Valine [cytosol]
   Genes: SLC15A1 or SLC15A2

3267. Transport of TrpGlyAsp, Extracellular (MAR10980)
   H+ [extracellular] + Tryptophanyl-Glycyl-Aspartate [extracellular] ⇌ H+ [cytosol] + Tryptophanyl-Glycyl-Aspartate [cytosol]
   Genes: SLC15A1 or SLC15A2

3268. Transport of 2-Palmitoylglycerophosphocholine (MAR11226)
   2-Palmitoylglycerophosphocholine [extracellular] ⇌ 2-Palmitoylglycerophosphocholine [cytosol]

3269. transport of 1-Gamma-Linolenoyl-Cholesterol (cytosol to extracellular) (MAR11227)
   1-Gamma-Linolenoyl-Cholesterol, Cholesterol-Ester (18:3, Delta 6, 9, 12) [extracellular] ⇌ 1-Gamma-Linolenoyl-Cholesterol, Cholesterol-Ester (18:3, Delta 6, 9, 12) [cytosol]

3270. transport of 1-Gamma-Linolenoyl-Cholesterol (cytosol to lysosome) (MAR11282)
   1-Gamma-Linolenoyl-Cholesterol, Cholesterol-Ester (18:3, Delta 6, 9, 12) [cytosol] ⇌ 1-Gamma-Linolenoyl-Cholesterol, Cholesterol-Ester (18:3, Delta 6, 9, 12) [lysosome]

3271. transport of 1-Linoleoyl-Cholesterol (cytosol to extracellular) (MAR11228)
   1-Linoleoyl-Cholesterol, Cholesterol-Ester (18:2, Delta 9, 12) [extracellular] ⇌ 1-Linoleoyl-Cholesterol, Cholesterol-Ester (18:2, Delta 9, 12) [cytosol]

3272. transport of 1-Linoleoyl-Cholesterol (cytosol to lysosome) (MAR11283)
   1-Linoleoyl-Cholesterol, Cholesterol-Ester (18:2, Delta 9, 12) [cytosol] ⇌ 1-Linoleoyl-Cholesterol, Cholesterol-Ester (18:2, Delta 9, 12) [lysosome]

3273. Transport of 1-Vaccenoyl-Cholesterol, Cholesterol-Ester (18:1, Delta 11) (MAR11229)
   1-Vaccenoyl-Cholesterol, Cholesterol-Ester (18:1, Delta 11) [extracellular] ⇌ 1-Vaccenoyl-Cholesterol, Cholesterol-Ester (18:1, Delta 11) [cytosol]

3274. transport of 1-Vaccenoyl-Cholesterol (cytosol to lysosome) (MAR11284)
   1-Vaccenoyl-Cholesterol, Cholesterol-Ester (18:1, Delta 11) [cytosol] ⇌ 1-Vaccenoyl-Cholesterol, Cholesterol-Ester (18:1, Delta 11) [lysosome]

3275. transport of 1-Timnodnoyl-Cholesterol (cytosol to extracellular) (MAR11230)
   cholesteryl (5Z,8Z,11Z,14Z,17Z)-eicosapentaenoate [extracellular] ⇌ cholesteryl (5Z,8Z,11Z,14Z,17Z)-eicosapentaenoate [cytosol]

3276. transport of 1-Timnodnoyl-Cholesterol (cytosol to lysosome) (MAR11285)
   cholesteryl (5Z,8Z,11Z,14Z,17Z)-eicosapentaenoate [cytosol] ⇌ cholesteryl (5Z,8Z,11Z,14Z,17Z)-eicosapentaenoate [lysosome]

3277. transport of Cholesteryl Arachidonate (cytosol to extracellular) (MAR11231)
   Cholesteryl Arachidonate, Cholesterol-Ester (20:4, Delta 5,8,11,14) [extracellular] ⇌ Cholesteryl Arachidonate, Cholesterol-Ester (20:4, Delta 5,8,11,14) [cytosol]

3278. transport of Cholesteryl Arachidonate (cytosol to lysosome) (MAR11286)
   Cholesteryl Arachidonate, Cholesterol-Ester (20:4, Delta 5,8,11,14) [cytosol] ⇌ Cholesteryl Arachidonate, Cholesterol-Ester (20:4, Delta 5,8,11,14) [lysosome]

3279. transport of Cholesteryl Docosahexanoate (cytosol to extracellular) (MAR11232)
   Cholesteryl Docosahexanoate, Cholesterol-Ester (22:6, Delta 4,7,10,13,16,19) [extracellular] ⇌ Cholesteryl Docosahexanoate, Cholesterol-Ester (22:6, Delta 4,7,10,13,16,19) [cytosol]

3280. transport of Cholesteryl Docosahexanoate (cytosol to lysosome) (MAR11287)
   Cholesteryl Docosahexanoate, Cholesterol-Ester (22:6, Delta 4,7,10,13,16,19) [cytosol] ⇌ Cholesteryl Docosahexanoate, Cholesterol-Ester (22:6, Delta 4,7,10,13,16,19) [lysosome]

3281. transport of 1-Docosatetraenoyglycerophosphoethanolam... (cytosol to extracellular) (MAR11233)
   1-Docosatetraenoyglycerophosphoethanolamine (22:4, Delta 7, 10, 13, 16) [extracellular] ⇌ 1-Docosatetraenoyglycerophosphoethanolamine (22:4, Delta 7, 10, 13, 16) [cytosol]

3282. Transport of Lysopc A C26:1 (Delta 5) (MAR11234)
   Lysopc A C26:1 (Delta 5) [extracellular] ⇌ Lysopc A C26:1 (Delta 5) [cytosol]

3283. Transport of Lysopc A C28:1 (Delta 5) (MAR11235)
   Lysopc A C28:1 (Delta 5) [extracellular] ⇌ Lysopc A C28:1 (Delta 5) [cytosol]

3284. Transport of Lysopc A C28:0 (MAR11236)
   Lysopc A C28:0 [extracellular] ⇌ Lysopc A C28:0 [cytosol]

3285. Transport of 3-Hydroxy Butyryl Carnitine (MAR11237)
   3-Hydroxy Butyryl Carnitine [extracellular] ⇌ 3-Hydroxy Butyryl Carnitine [cytosol]
   Evidence: PMID 11489939, 17347912, 20157782

3286. Transport of 3-Hydroxydodecanoylcarnitine (MAR11238)
   3-Hydroxydodecanoylcarnitine [extracellular] ⇌ 3-Hydroxydodecanoylcarnitine [cytosol]
   Evidence: PMID 15535801

3287. Transport of 3-Hydroxydecanoylcarnitine (MAR11239)
   3-Hydroxydecanoylcarnitine [extracellular] ⇌ 3-Hydroxydecanoylcarnitine [cytosol]
   Evidence: PMID 19720082

3288. Transport of 3-Hydroxyhexadecenoylcarnitine (MAR11240)
   3-Hydroxyhexadecenoylcarnitine [extracellular] ⇌ 3-Hydroxyhexadecenoylcarnitine [cytosol]
   Evidence: PMID 19720082

3289. Transport of 3-Hydroxyhexadecanoylcarnitine (MAR11241)
   3-Hydroxyhexadecanoylcarnitine [extracellular] ⇌ 3-Hydroxyhexadecanoylcarnitine [cytosol]
   Evidence: PMID 19720082

3290. Transport of 3-Hydroxy-Isovaleryl Carnitine (MAR11242)
   3-Hydroxy-Isovaleryl Carnitine [extracellular] ⇌ 3-Hydroxy-Isovaleryl Carnitine [cytosol]
   Evidence: PMID 19720082

3291. Transport of 3-Hydroxyoctadecadienoylcarnitine (MAR11243)
   3-Hydroxyoctadecadienoylcarnitine [extracellular] ⇌ 3-Hydroxyoctadecadienoylcarnitine [cytosol]

3292. Transport of 3-Hydroxyoctadecanoyl Carnitine (MAR11244)
   3-Hydroxyoctadecanoyl Carnitine [extracellular] ⇌ 3-Hydroxyoctadecanoyl Carnitine [cytosol]
   Evidence: PMID 19720082

3293. Transport of 3-Hydroxy-Octadecenoyl Carnitine (MAR11245)
   3-Hydroxy-Octadecenoyl Carnitine [extracellular] ⇌ 3-Hydroxy-Octadecenoyl Carnitine [cytosol]
   Evidence: PMID 19720082

3294. Transport of 3-Hydroxy-Tetradecanoyl Carnitine (MAR11246)
   3-Hydroxy-Tetradecanoyl Carnitine [extracellular] ⇌ 3-Hydroxy-Tetradecanoyl Carnitine [cytosol]
   Evidence: PMID 20583174

3295. Transport of 3-Hydroxy Tetradecenoyl-7-Carnitine (MAR11247)
   3-Hydroxy Tetradecenoyl-7-Carnitine [extracellular] ⇌ 3-Hydroxy Tetradecenoyl-7-Carnitine [cytosol]
   Evidence: PMID 21281499

3296. Transport of 3-Hydroxy Trans7, 10-Hexadecadienoyl Carnitine (MAR11248)
   3-Hydroxy Trans7,10-Hexadecadienoyl Carnitine [extracellular] ⇌ 3-Hydroxy Trans7,10-Hexadecadienoyl Carnitine [cytosol]
   Evidence: PMID 21281499

3297. Transport of 3-Hydroxy Trans5, 8Tetradecadienoyl Carnitine (MAR11249)
   3-Hydroxy Trans5,8Tetradecadienoyl Carnitine [extracellular] ⇌ 3-Hydroxy Trans5,8Tetradecadienoyl Carnitine [cytosol]
   Evidence: PMID 21281499

3298. Transport of Decenoyl Carnitine (MAR11251)
   Decenoyl Carnitine [extracellular] ⇌ Decenoyl Carnitine [cytosol]
   Evidence: PMID 19720082

3299. Transport of Decanoyl Carnitine (MAR11252)
   Decanoyl Carnitine [extracellular] ⇌ Decanoyl Carnitine [cytosol]
   Evidence: PMID 19720082

3300. Transport of Sebacoyl Carnitine (MAR11253)
   Sebacoyl Carnitine [extracellular] ⇌ Sebacoyl Carnitine [cytosol]
   Evidence: PMID 3119938, 6959231

3301. Transport of Dodecanedioyl Carnitine (MAR11254)
   Dodecanedioyl Carnitine [extracellular] ⇌ Dodecanedioyl Carnitine [cytosol]
   Evidence: PMID 16146704

3302. Transport of hexadecanedioic acid mono-L-carnitine ester (MAR11255)
   hexadecanedioic acid mono-L-carnitine ester [extracellular] ⇌ hexadecanedioic acid mono-L-carnitine ester [cytosol]
   Evidence: PMID 2064600

3303. Transport of Malonyl Carnitine (MAR11256)
   malonyl-carnitine [extracellular] ⇌ malonyl-carnitine [cytosol]
   Evidence: PMID 19720082

3304. Transport of Succinyl Carnitine (MAR11258)
   Succinyl Carnitine [extracellular] ⇌ Succinyl Carnitine [cytosol]
   Evidence: PMID 9266369

3305. Transport of Tiglyl Carnitine (MAR11259)
   Tiglyl Carnitine [extracellular] ⇌ Tiglyl Carnitine [cytosol]
   Evidence: PMID 20157782

3306. Transport of Glutaryl Carnitine (MAR11260)
   Glutaryl Carnitine [extracellular] ⇌ Glutaryl Carnitine [cytosol]
   Evidence: PMID 19720082

3307. Transport of Adipoyl Carnitine (MAR11262)
   Adipoyl Carnitine [extracellular] ⇌ Adipoyl Carnitine [cytosol]
   Evidence: PMID 19720082

3308. Transport of Octenoyl Carnitine (MAR11263)
   Octenoyl Carnitine [extracellular] ⇌ Octenoyl Carnitine [cytosol]
   Evidence: PMID 12828998

3309. Transport of Octanoyl Carnitine (MAR11264)
   L-octanoylcarnitine [extracellular] ⇌ L-octanoylcarnitine [cytosol]
   Evidence: PMID 19720082

3310. Transport of Suberyl Carnitine (MAR11265)
   Suberyl Carnitine [extracellular] ⇌ Suberyl Carnitine [cytosol]
   Evidence: PMID 6959231

3311. Transport of Lauroyl Carnitine (MAR11266)
   dodecanoylcarnitine [extracellular] ⇌ dodecanoylcarnitine [cytosol]
   Evidence: PMID 12828998, 20026021, 21463612, 9498103

3312. Transport of Dodecenoyl Carnitine (MAR11267)
   Dodecenoyl Carnitine [extracellular] ⇌ Dodecenoyl Carnitine [cytosol]
   Evidence: PMID 20026021

3313. Transport of Decadienoyl Carnitine (MAR11268)
   Decadienoyl Carnitine [extracellular] ⇌ Decadienoyl Carnitine [cytosol]
   Evidence: PMID 21215187

3314. Transport of Isovaleryl Carnitine (MAR11271)
   Isovaleryl Carnitine [extracellular] ⇌ Isovaleryl Carnitine [cytosol]
   Evidence: PMID 19720082

3315. Transport of Tetradecadienoyl Carnitine (MAR11278)
   Tetradecadienoyl Carnitine [extracellular] ⇌ Tetradecadienoyl Carnitine [cytosol]
   Evidence: PMID 19720082

3316. Transport of Tetradecenoyl Carnitine (MAR11279)
   Tetradecenoyl Carnitine [extracellular] ⇌ Tetradecenoyl Carnitine [cytosol]
   Evidence: PMID 19720082

3317. Intracellular Transport for Benzoyl-Glycine (MAR11288)
   hippurate [mitochondria] ⇌ hippurate [cytosol]

3318. Transport of Hippurate (Benzoylglycine), Extracellular (MAR09930)
   hippurate [cytosol] ⇌ hippurate [extracellular]

3319. Transport of Phenylacetylglycine, Mitochondrial (MAR11289)
   phenylacetylglycine [mitochondria] ⇌ phenylacetylglycine [cytosol]

3320. Transport of phenylacetylglycine (MAR08798)
   phenylacetylglycine [cytosol] ⇌ phenylacetylglycine [extracellular]
   Evidence: PMID 19072164

3321. Transport of Homocystine (MAR11300)
   L-Homocystine [cytosol] ⇌ L-Homocystine [extracellular]

3322. Transport of Phosphatidate, Mitochondrial (MAR11302), EC 3.2.1.18
   phosphatidate-LD-TAG pool [cytosol] ⇌ phosphatidate-LD-TAG pool [mitochondria]
   Evidence: PMID 22041191

3323. 3-Methoxytyramine Secretion via Secretory Vesicle (ATP Driven) (MAR11306)
   3 3-methoxytyramine [cytosol] + 2 ATP [cytosol] + 2 H2O [cytosol] → 3 3-methoxytyramine [extracellular] + 2 ADP [cytosol] + 2 H+ [cytosol] + 2 Pi [cytosol]
   Evidence: PMID 21749716

3324. Homocysteine Transport, Extracellular (MAR11313)
   homocysteine [extracellular] ⇌ homocysteine [cytosol]
   Evidence: PMID 21749716

3325. Proton Diffusion (MAR11318)
   H+ [extracellular] ⇌ H+ [cytosol]
   Evidence: PMID 21749716

3326. Core4 (Mucin O-Glycan) Export (MAR11324)
   core 4 [Golgi apparatus] → core 4 [extracellular]
   Evidence: PMID 25901891

3327. Core5 (Mucin O-Glycan) Export (MAR11325)
   core 5 [Golgi apparatus] → core 5 [extracellular]
   Evidence: PMID 25901891

3328. Core7 (Mucin O-Glycan) Export (MAR11326)
   core 7 [Golgi apparatus] → core 7 [extracellular]
   Evidence: PMID 25901891

3329. Core8 (Mucin O-Glycan) Export (MAR11327)
   core 8 [Golgi apparatus] → core 8 [extracellular]
   Evidence: PMID 25901891

3330. Dst_Antigen (Mucin O-Glycan) Export (MAR11328)
   disialyl-T antigen [Golgi apparatus] → disialyl-T antigen [extracellular]
   Evidence: PMID 25901891

3331. Galactosamine Import (MAR11329)
   D-Galactosamine [extracellular] ⇌ D-Galactosamine [cytosol]
   Evidence: PMID 25901891

3332. Menaquinone Secretion/ Uptake (Menaquinone 10) (MAR11330)
   Menaquinone-10 [cytosol] ⇌ Menaquinone-10 [extracellular]
   Evidence: PMID 25901891

3333. Menaquinone Secretion/ Uptake (Menaquinone 11) (MAR11331)
   Menaquinone-11 [cytosol] ⇌ Menaquinone-11 [extracellular]
   Evidence: PMID 25901891

3334. Menaquinone Secretion/ Uptake (Menaquinone 7) (MAR11332)
   Menaquinone-7 [cytosol] ⇌ Menaquinone-7 [extracellular]
   Evidence: PMID 25901891

3335. Menaquinone Secretion/ Uptake (Menaquinone 9) (MAR11333)
   Menaquinone-9 [cytosol] ⇌ Menaquinone-9 [extracellular]
   Evidence: PMID 25901891

3336. De-Fuc Form of Pa6 (W/O Peptide Linkage) Transport, Lysosome to Extracellular (MAR11334)
   de-Fuc form of PA6 (wo peptide linkage) [extracellular] ⇌ de-Fuc form of PA6 (wo peptide linkage) [cytosol]
   Evidence: PMID 25901891

3337. Stn_Antigen (Mucin O-Glycan) Export (MAR11335)
   sialyl-Tn antigen [Golgi apparatus] → sialyl-Tn antigen [extracellular]
   Evidence: PMID 25901891

3338. Lipoamide Transport (MAR11346), EC 3.1.1.23
   lipoamide [extracellular] ⇌ lipoamide [cytosol]
   Evidence: PMID 17536819

3339. Transport of Lipoamide, Mitochondrial (MAR11361)
   lipoamide [cytosol] ⇌ lipoamide [mitochondria]

3340. Transport of F1Alpha, Lysosomal (MAR11354), EC 6.2.1.2
   F1alpha [extracellular] ⇌ F1alpha [lysosome]